Path2Models BMID000000140220: Lysine biosynthesis
Organism: Chromobacterium violaceum (strain ATCC 12472 / DSM 30191 / JCM 1249 / NBRC 12614 / NCIMB 9131 / NCTC 9757)
16 reactions and 29 genes.
The model assigns no subsystems; reactions are grouped by the KEGG pathway of their KEGG reaction, so a group may be only a fragment of its pathway. Arrows are two-way because the pipeline did not curate directions.

1. ATP:L-aspartate 4-phosphotransferase, EC 2.7.2.4
   ATP + L-aspartate(1-) <-> 4-phosphonato-L-aspartic acid(2-) + ADP  (intracellular)
   Genes: CV_RS04980 [CV_1018] or MetaCyc_GHUD_1035_MONOMER

2. L-Aspartate-4-semialdehyde:NADP+ oxidoreductase (phosphorylating), EC 1.2.1.11
   H(+) + 4-phosphonato-L-aspartic acid(2-) + NADPH <-> L-aspartate 4-semialdehyde + NADP(+) + phosphate  (intracellular)
   Genes: CV_RS13565 [CV_2767] or asd [CV_2768] or MetaCyc_GHUD_2826_MONOMER or MetaCyc_GHUD_2827_MONOMER

3. L-Homoserine:NAD+ oxidoreductase, EC 1.1.1.3
   H(+) + NADH(2-) + L-aspartate 4-semialdehyde <-> L-homoserine zwitterion + NAD(+)  (intracellular)
   Genes: CV_RS04865 [CV_0996]

4. L-homoserine:NADP+ oxidoreductase, EC 1.1.1.3
   H(+) + L-aspartate 4-semialdehyde + NADPH <-> L-homoserine zwitterion + NADP(+)  (intracellular)
   Genes: CV_RS04865 [CV_0996] or MetaCyc_GHUD_1013_MONOMER

5. 2,3,4,5-Tetrahydrodipicolinate:NADP+ oxidoreductase, EC 1.3.1.26
   H(+) + NADPH + (S)-2,3-dihydrodipicolinate <-> (S)-2,3,4,5-tetrahydrodipicolinate(2-) + NADP(+)  (intracellular)
   Genes: dapB [CV_1795]

6. 2,3,4,5-Tetrahydrodipicolinate:NAD+ oxidoreductase, EC 1.3.1.26
   H(+) + NADH(2-) + (S)-2,3-dihydrodipicolinate <-> (S)-2,3,4,5-tetrahydrodipicolinate(2-) + NAD(+)  (intracellular)
   Genes: dapB [CV_1795]

7. Succinyl-CoA:2,3,4,5-tetrahydropyridine-2,6-dicarboxylate N-succinyltransferase, EC 2.3.1.117
   H2O + (S)-2,3,4,5-tetrahydrodipicolinate(2-) + succinyl-CoA(5-) <-> CoA + L-2-succinylamino-6-oxoheptanedioate(3-)  (intracellular)
   Genes: dapD [CV_0450]

8. N-Succinyl-L-2,6-diaminoheptanedioate:2-oxoglutarate amino-transferase, EC 2.6.1.17
   L-2-succinylamino-6-oxoheptanedioate(3-) + L-glutamate <-> N-(3-carboxylatopropionyl)-LL-2,6-diaminopimelate(2-) + 2-oxoglutarate  (intracellular)
   Genes: dapC [CV_0451] or CV_RS07295 [CV_1496] or MetaCyc_GHUD_456_MONOMER

9. N-Succinyl-LL-2,6-diaminoheptanedioate amidohydrolase, EC 3.5.1.18
   succinate(2-) + (2S,6S)-2,6-diaminopimelic acid dizwitterion <-> N-(3-carboxylatopropionyl)-LL-2,6-diaminopimelate(2-) + H2O  (intracellular)
   Genes: dapE [CV_1456] or MetaCyc_GHUD_1497_MONOMER

10. R04336, EC 3.5.99.-
   H(+) + H2O + (S)-2,3,4,5-tetrahydrodipicolinate(2-) <-> (S)-2-amino-6-oxopimelate  (intracellular)

11. L-aspartate-4-semialdehyde hydro-lyase [adding pyruvate and cyclizing; (2S,4S)-4-hydroxy-2,3,4,5-tetrahydrodipicolinate-forming], EC 4.3.3.-, 4.3.3.7
   pyruvate + L-aspartate 4-semialdehyde <-> H(+) + H2O + (4S)-4-hydroxy-2,3,4,5-tetrahydro-(2S)-dipicolinate  (intracellular)
   Genes: dapA [CV_2048] or CV_RS13830 [CV_2825] or dapA [CV_3578] or MetaCyc_GHUD_2103_MONOMER or MetaCyc_GHUD_3673_MONOMER

12. UDP-N-acetylmuramoyl-L-alanyl-D-glutamyl-meso-2,6-diaminoheptanedioate:D-alanyl-D-alanine ligase(ADP-forming), EC 6.3.2.10, 6.3.2.15
   H(+) + UDP-N-acetylmuramoyl-L-alanyl-D-glutamyl-6-carboxy-L-lysyl-D-alanyl-D-alanine + ADP + phosphate <-> UDP-N-acetylmuramoyl-L-alanyl-D-gamma-glutamyl-meso-2,6-diaminoheptanedioate(4-) + ATP + D-alanyl-D-alanine  (intracellular)
   Genes: CV_RS21575 [CV_4347] or MetaCyc_GHUD_4468_MONOMER

13. UDP-N-acetylmuramoyl-L-alanyl-D-glutamate:(L)-meso-2,6-diaminoheptanedioate gamma-ligase (ADP-forming), EC 6.3.2.13
   H(+) + UDP-N-acetylmuramoyl-L-alanyl-D-gamma-glutamyl-meso-2,6-diaminoheptanedioate(4-) + ADP + phosphate <-> ATP + meso-2,6-diaminopimelic acid dizwitterion + UDP-N-acetylmuramoyl-L-alanyl-D-glutamate(4-)  (intracellular)
   Genes: CV_RS21580 [CV_4348] or MetaCyc_GHUD_4469_MONOMER

14. LL-2,6-Diaminoheptanedioate 2-epimerase, EC 5.1.1.7
   (2S,6S)-2,6-diaminopimelic acid dizwitterion <-> meso-2,6-diaminopimelic acid dizwitterion  (intracellular)
   Genes: dapF [CV_2528] or MetaCyc_GHUD_2584_MONOMER

15. meso-2,6-diaminoheptanedioate carboxy-lyase (L-lysine-forming), EC 4.1.1.20
   H(+) + meso-2,6-diaminopimelic acid dizwitterion <-> CO(2) + L-lysinium(1+)  (intracellular)
   Genes: lysA [CV_3757] or MetaCyc_GHUD_3852_MONOMER

16. 2-Hydroxybutane-1,2,4-tricarboxylate hydro-lyase, EC 4.2.1.114, 4.2.1.36, 4.2.1.79
   H2O + but-1-ene-1,2,4-tricarboxylate <-> (2R)-homocitrate  (intracellular)
   Genes: acnA [CV_1121] or acnD [CV_2054]